83558.19 (emmamglass/Bacterial_Pathogens_GENRE_Database): Phenylalanine metabolism
Organism: Chlamydia pneumoniae
5 reactions and 4 genes.
The model file names no subsystems; reactions are grouped by the subsystem or pathway that their identifiers have in BiGG, VMH, KEGG or MetaCyc, so a group may be only a fragment of its pathway.
Identifiers like lagg:B0E33_10030 are KEGG genes, often of other species, which seem to stand in for this genome's matching genes.

reaction | equation | compartment | EC | gene rule | PMID
2-phenylacetamide amidohydrolase | 2-Phenylacetamide + H2O + H+ <=> PACT + NH3 | cytosol | 3.5.1.4 | lagg:B0E33_10030 | -
3-(3-Hydroxyphenyl)Propanoate,Nadh:Oxygen Oxidoreductase (2-Hydroxylating) | Dihydro-3-coumaric acid + NADH + O2 + H+ => 2,3-Dihydroxyphenylpropanoate + H2O + NAD | cytosol | 1.14.13.127 | noa:BKM31_19955 | -
(2E)-3-(3-Hydroxyphenyl)Prop-2-Enoate,Nadh:Oxygen Oxidoreductase (2-Hydroxylating) | 3-Coumaric acid + NADH + O2 + H+ => 2,3-dihydroxicinnamic acid + H2O + NAD | cytosol | 1.14.13.127 | noa:BKM31_19955 | -
Phenylalanine Transaminase | L-Glutamate + Phenylpyruvate <=> 2-Oxoglutarate + L-Phenylalanine | cytosol | 2.6.1.1, 2.6.1.5, 2.6.1.57 | cpn:CPn0740 | -
L-Phenylalanine,Tetrahydrobiopterin:Oxygen Oxidoreductase (4-Hydroxylating) | L-Phenylalanine + Tetrahydrobiopterin + O2 => L-Tyrosine + Dihydrobiopterin + H2O | cytosol | 1.14.16.1 | ccz:CCALI_01261 | -

Genes: ccz:CCALI_01261, lagg:B0E33_10030, noa:BKM31_19955, cpn:CPn0740